One subsystem of Path2Models BMID000000140929, a genome-scale metabolic model of Desulfotomaculum reducens (strain MI-1): 1 reaction and 4 genes.
The model assigns no subsystems; reactions are grouped by the KEGG pathway of their KEGG reaction, so a group may be only a fragment of its pathway. Arrows are two-way because the pipeline did not curate directions.

1. D-glyceraldehyde-3-phosphate aldose-ketose-isomerase, EC 5.3.1.1
   glycerone phosphate <=> D-glyceraldehyde 3-phosphate  (intracellular)
   Genes: Dred_0134 or Dred_2989 or MetaCyc_GHP6_147_MONOMER or MetaCyc_GHP6_3078_MONOMER
   KEGG R01015

Genes: Dred_0134, Dred_2989, MetaCyc_GHP6_147_MONOMER, MetaCyc_GHP6_3078_MONOMER

Subsystem: Inositol phosphate metabolism